D-Glutamine and D-glutamate metabolism in Lactococcus lactis subsp. lactis Il1403
Subsystem of KBase model GCF_000006865.1, a genome-scale metabolic model of Lactococcus lactis subsp. lactis Il1403. It holds 3 reactions and 2 genes.
The model file names no subsystems; reactions are grouped by the subsystem or pathway that their identifiers have in BiGG, VMH, KEGG or MetaCyc, so a group may be only a fragment of its pathway.

1. UDP-N-acetylmuramate:L-alanine ligase (ADP-forming), EC 6.3.2.8
   ATP + L-Alanine + UDP-MurNAc -> ADP + Phosphate + H+ + UDP-N-acetylmuramoyl-L-alanine  (cytosol)
   Genes: L101678

2. UDP-N-acetylmuramoyl-L-alanine:D-glutamate ligase(ADP-forming), EC 6.3.2.9
   ATP + D-Glutamate + UDP-N-acetylmuramoyl-L-alanine -> ADP + Phosphate + H+ + UDP-N-acetylmuramoyl-L-alanyl-D-glutamate  (cytosol)
   Genes: L0237

3. glutamate racemase, EC 5.1.1.3
   L-Glutamate -> D-Glutamate  (cytosol)